One subsystem of AGORA2 Staphylococcus aureus subsp aureus LCT SA112, a genome-scale metabolic model of Staphylococcus aureus subsp aureus LCT SA112, version 2.01: 19 reactions and 17 genes.

1. Deoxyribokinase, EC 2.7.1.15
   ATP + 2-deoxy-D-ribose → 2-deoxy-D-ribose 5-phosphate(2-) + ADP + H+  (cytosol)
   Genes: UY5_RS0112700

2. 2-Deoxy-D-Ribose 1-Phosphate 1, 5-Phosphomutase Ec:5.4.2.7
   2-Deoxy-D-ribose 1-phosphate ⇌ 2-deoxy-D-ribose 5-phosphate(2-)  (cytosol)
   Genes: UY5_RS0112050

3. glucose 6-phosphate dehydrogenase
   D-Glucose 6-phosphate + NADP+ → 6-phospho-D-glucono-1,5-lactone + H+ + NADPH  (cytosol)
   Genes: UY5_RS0105380

4. 6-Phosphogluconolactonase, EC 3.1.1.31
   6-phospho-D-glucono-1,5-lactone + H2O → 6-Phospho-D-gluconate + H+  (cytosol)
   Genes: 1163749.3.1394_32.peg

5. Phosphogluconate Dehydrogenase, EC 1.1.1.351, 1.1.1.44
   6-Phospho-D-gluconate + NADP+ → CO2 + NADPH + D-ribulose 5-phosphate(2-)  (cytosol)
   Genes: 1163749.3.989_18.peg

6. Ribulose 5-Phosphate 3-Epimerase, EC 5.1.3.1
   D-ribulose 5-phosphate(2-) ⇌ D-xylulose 5-phosphate(2-)  (cytosol)
   Genes: UY5_RS0103440

7. Transketolase, EC 2.2.1.1
   alpha-D-Ribose 5-phosphate + D-xylulose 5-phosphate(2-) ⇌ Glyceraldehyde 3-phosphate + Sedoheptulose 7-phosphate  (cytosol)
   Genes: 1163749.3.762_42.peg

8. Transaldolase, EC 2.2.1.2
   Glyceraldehyde 3-phosphate + Sedoheptulose 7-phosphate ⇌ D-Erythrose 4-phosphate + D-Fructose 6-phosphate  (cytosol)
   Genes: 1163749.3.1246_41.peg

9. Sedoheptulose 1,7-bisphosphate D-glyceraldehyde-3-phosphate-lyase, EC 4.1.2.13
   Sedoheptulose 1,7-bisphosphate ⇌ Dihydroxyacetone phosphate + D-Erythrose 4-phosphate  (cytosol)
   Genes: UY5_RS0108460 or UY5_RS0111000

10. Transketolase, EC 2.2.1.1
   D-Erythrose 4-phosphate + D-xylulose 5-phosphate(2-) ⇌ D-Fructose 6-phosphate + Glyceraldehyde 3-phosphate  (cytosol)
   Genes: 1163749.3.762_42.peg

11. ATPSedoheptulose 7-phosphate 1-phosphotransferase, EC 2.7.1.11
   ATP + Sedoheptulose 7-phosphate → ADP + H+ + Sedoheptulose 1,7-bisphosphate  (cytosol)
   Genes: UY5_RS0106355

12. Ribose-5-Phosphate Isomerase, EC 5.3.1.6
   alpha-D-Ribose 5-phosphate ⇌ D-ribulose 5-phosphate(2-)  (cytosol)
   Genes: UY5_RS0109540

13. gluconokinase, EC 2.7.1.12
   ATP + D-gluconate → 6-Phospho-D-gluconate + ADP + H+  (cytosol)
   Genes: UY5_RS0110465

14. Phosphopentomutase, EC 5.4.2.-, 5.4.2.2, 5.4.2.7
   alpha-D-Ribose 1-phosphate ⇌ alpha-D-Ribose 5-phosphate  (cytosol)
   Genes: UY5_RS0112050

15. Phosphoribosylpyrophosphate Synthetase, EC 2.7.6.1
   ATP + alpha-D-Ribose 5-phosphate ⇌ AMP + H+ + 5-Phospho-alpha-D-ribose 1-diphosphate  (cytosol)
   Genes: UY5_RS0113870

16. Ribokinase, EC 2.7.1.15
   ATP + D-ribose → ADP + H+ + alpha-D-Ribose 5-phosphate  (cytosol)
   Genes: UY5_RS0112700

17. D-Ribulokinase, EC 2.7.1.47
   ATP + D-ribulose → ADP + H+ + D-ribulose 5-phosphate(2-)  (cytosol)
   Genes: UY5_RS0100245

18. L-ribulokinase (L-ribulose), EC 2.7.1.16
   ATP + L-Ribulose → ADP + H+ + L-Ribulose 5-phosphate  (cytosol)
   Genes: UY5_RS0100245

19. Xylitol Dehydrogenase (D-Xyulose-Forming), EC 1.1.1.9
   NAD+ + xylitol ⇌ H+ + NADH + D-xylulose  (cytosol)
   Genes: UY5_RS0112605 or UY5_RS0112625

Genes: UY5_RS0112700, UY5_RS0108460, UY5_RS0111000, UY5_RS0105380, 1163749.3.989_18.peg, UY5_RS0110465, UY5_RS0106355, 1163749.3.1394_32.peg, UY5_RS0112050, UY5_RS0113870, UY5_RS0100245, UY5_RS0103440, UY5_RS0109540, 1163749.3.1246_41.peg, 1163749.3.762_42.peg, UY5_RS0112605, UY5_RS0112625

Subsystem: Pentose phosphate pathway